KERATAN SULFATE SYNTHESIS in an organism or community that the file does not name
Subsystem of reduced_model (LewisLabUCSD/iCHO3K), a genome-scale metabolic model of an organism or community that the file does not name. It holds 59 reactions and 21 genes.

1. beta-galactoside alpha-2,3-sialyltransferase (core 2)
   CMP-N-acetyl-beta-neuraminate(2-) + Core 2 => H+ + CMP + keratan sulfate II biosynthesis, precursor 1  (Golgi apparatus)
   Genes: (100689440) or (100754088) or (100767717)

2. beta-N-acetylglucosaminylglycopeptide beta-1,4-galactosyltransferase, Golgi
   UDP-D-galactose(2-) + keratan sulfate II biosynthesis, precursor 1 => H+ + UDP + keratan sulfate II biosynthesis, precursor 2  (Golgi apparatus)
   Genes: (100689347) or (100689430) or (100689346) or (100689434)

3. N-acetyllactosaminide beta-1,3-N-acetylglucosaminyltransferase, Golgi apparatus
   UDP-N-acetyl-alpha-D-glucosamine(2-) + keratan sulfate II biosynthesis, precursor 2 => H+ + UDP + keratan sulfate II biosynthesis, precursor 3  (Golgi apparatus)
   Genes: (100766691) or (100769077) or (100762253) or (100760456) or (100751193) or (100773213) or (103161689) or (103160327)

4. beta-N-acetylglucosaminylglycopeptide beta-1,4-galactosyltransferase, Golgi
   UDP-D-galactose(2-) + keratan sulfate II biosynthesis, precursor 3 => H+ + UDP + keratan sulfate II biosynthesis, precursor 4  (Golgi apparatus)
   Genes: (100689347) or (100689430) or (100689346) or (100689434)

5. N-acetyllactosaminide beta-1,3-N-acetylglucosaminyltransferase, Golgi apparatus
   UDP-N-acetyl-alpha-D-glucosamine(2-) + keratan sulfate II biosynthesis, precursor 4 => H+ + UDP + keratan sulfate II biosynthesis, precursor 5  (Golgi apparatus)
   Genes: (100766691) or (100769077) or (100762253) or (100760456) or (100751193) or (100773213) or (103161689) or (103160327)

6. galactose/N-acetylglucosamine 6-O-sulfotransferase, Golgi apparatus
   3'-Phosphoadenosine 5'-phosphosulfate; (2R,3S,4R,5R)-5-(6-amino-9H-purin-9-yl)-4-hydroxy-2-({[(sulfonatooxy)phosphinato]oxy}methyl)oxolan-3-yl phosphate + keratan sulfate II biosynthesis, precursor 5 => H+ + adenosine 3',5'-bismonophosphate(4-) + keratan sulfate II biosynthesis, precursor 6  (Golgi apparatus)
   Genes: (100767419) or (100759418) or (100770004) or (100770004)

7. beta-N-acetylglucosaminylglycopeptide beta-1,4-galactosyltransferase, Golgi
   UDP-D-galactose(2-) + keratan sulfate II biosynthesis, precursor 6 => H+ + UDP + keratan sulfate II biosynthesis, precursor 7  (Golgi apparatus)
   Genes: (100689347) or (100689430) or (100689346) or (100689434)

8. N-acetyllactosaminide beta-1,3-N-acetylglucosaminyltransferase, Golgi apparatus
   UDP-N-acetyl-alpha-D-glucosamine(2-) + keratan sulfate II biosynthesis, precursor 7 => H+ + UDP + keratan sulfate II biosynthesis, precursor 8  (Golgi apparatus)
   Genes: (100766691) or (100769077) or (100762253) or (100760456) or (100751193) or (100773213) or (103161689) or (103160327)

9. galactose/N-acetylglucosamine 6-O-sulfotransferase, Golgi apparatus
   3'-Phosphoadenosine 5'-phosphosulfate; (2R,3S,4R,5R)-5-(6-amino-9H-purin-9-yl)-4-hydroxy-2-({[(sulfonatooxy)phosphinato]oxy}methyl)oxolan-3-yl phosphate + keratan sulfate II biosynthesis, precursor 8 => H+ + adenosine 3',5'-bismonophosphate(4-) + keratan sulfate II biosynthesis, precursor 9  (Golgi apparatus)
   Genes: (100767419) or (100759418) or (100770004) or (100770004)

10. beta-N-acetylglucosaminylglycopeptide beta-1,4-galactosyltransferase, Golgi
   UDP-D-galactose(2-) + keratan sulfate II biosynthesis, precursor 9 => H+ + UDP + keratan sulfate II biosynthesis, precursor 10  (Golgi apparatus)
   Genes: (100689347) or (100689430) or (100689346) or (100689434)

11. galactose/N-acetylglucosamine 6-O-sulfotransferase, Golgi apparatus
   3'-Phosphoadenosine 5'-phosphosulfate; (2R,3S,4R,5R)-5-(6-amino-9H-purin-9-yl)-4-hydroxy-2-({[(sulfonatooxy)phosphinato]oxy}methyl)oxolan-3-yl phosphate + keratan sulfate II biosynthesis, precursor 10 => H+ + adenosine 3',5'-bismonophosphate(4-) + keratan sulfate II (core 2-linked)  (Golgi apparatus)
   Genes: (100774066) or (100758880)

12. beta-N-acetylglucosaminylglycopeptide beta-1,4-galactosyltransferase, Golgi
   2 UDP-D-galactose(2-) + Core 4 => 2 H+ + 2 UDP + keratan sulfate II biosynthesis, precursor 1  (Golgi apparatus)
   Genes: (100689347) or (100689430) or (100689346) or (100689434)

13. beta-galactoside alpha-2,3-sialyltransferase
   CMP-N-acetyl-beta-neuraminate(2-) + keratan sulfate II biosynthesis, precursor 1 => H+ + CMP + keratan sulfate II boisynthesis, precursor 2  (Golgi apparatus)
   Genes: (100689440) or (100754088) or (100767717)

14. N-acetyllactosaminide beta-1,3-N-acetylglucosaminyltransferase, Golgi apparatus
   UDP-N-acetyl-alpha-D-glucosamine(2-) + keratan sulfate II boisynthesis, precursor 2 => H+ + UDP + keratan sulfate II biosynthesis, precursor 3  (Golgi apparatus)
   Genes: (100766691) or (100769077) or (100762253) or (100760456) or (100751193) or (100773213) or (103161689) or (103160327)

15. beta-N-acetylglucosaminylglycopeptide beta-1,4-galactosyltransferase, Golgi
   UDP-D-galactose(2-) + keratan sulfate II biosynthesis, precursor 3 => H+ + UDP + keratan sulfate II biosynthesis, precursor 4  (Golgi apparatus)
   Genes: (100689347) or (100689430) or (100689346) or (100689434)

16. N-acetyllactosaminide beta-1,3-N-acetylglucosaminyltransferase, Golgi apparatus
   UDP-N-acetyl-alpha-D-glucosamine(2-) + keratan sulfate II biosynthesis, precursor 4 => H+ + UDP + keratan sulfate II biosynthesis, precursor 5  (Golgi apparatus)
   Genes: (100766691) or (100769077) or (100762253) or (100760456) or (100751193) or (100773213) or (103161689) or (103160327)

17. galactose/N-acetylglucosamine 6-O-sulfotransferase, Golgi apparatus
   3'-Phosphoadenosine 5'-phosphosulfate; (2R,3S,4R,5R)-5-(6-amino-9H-purin-9-yl)-4-hydroxy-2-({[(sulfonatooxy)phosphinato]oxy}methyl)oxolan-3-yl phosphate + keratan sulfate II biosynthesis, precursor 5 => H+ + adenosine 3',5'-bismonophosphate(4-) + keratan sulfate II biosynthesis, precursor 6  (Golgi apparatus)
   Genes: (100767419) or (100759418) or (100770004) or (100770004)

18. beta-N-acetylglucosaminylglycopeptide beta-1,4-galactosyltransferase, Golgi
   UDP-D-galactose(2-) + keratan sulfate II biosynthesis, precursor 6 => H+ + UDP + keratan sulfate II biosynthesis, precursor 7  (Golgi apparatus)
   Genes: (100689347) or (100689430) or (100689346) or (100689434)

19. N-acetyllactosaminide beta-1,3-N-acetylglucosaminyltransferase, Golgi apparatus
   UDP-N-acetyl-alpha-D-glucosamine(2-) + keratan sulfate II biosynthesis, precursor 7 => H+ + UDP + keratan sulfate II biosynthesis, precursor 8  (Golgi apparatus)
   Genes: (100766691) or (100769077) or (100762253) or (100760456) or (100751193) or (100773213) or (103161689) or (103160327)

20. galactose/N-acetylglucosamine 6-O-sulfotransferase, Golgi apparatus
   3'-Phosphoadenosine 5'-phosphosulfate; (2R,3S,4R,5R)-5-(6-amino-9H-purin-9-yl)-4-hydroxy-2-({[(sulfonatooxy)phosphinato]oxy}methyl)oxolan-3-yl phosphate + keratan sulfate II biosynthesis, precursor 8 => H+ + adenosine 3',5'-bismonophosphate(4-) + keratan sulfate II biosynthesis, precursor 9  (Golgi apparatus)
   Genes: (100767419) or (100759418) or (100770004) or (100770004)

21. beta-N-acetylglucosaminylglycopeptide beta-1,4-galactosyltransferase, Golgi
   UDP-D-galactose(2-) + keratan sulfate II biosynthesis, precursor 9 => H+ + UDP + keratan sulfate II biosynthesis, precursor 10  (Golgi apparatus)
   Genes: (100689347) or (100689430) or (100689346) or (100689434)

22. galactose/N-acetylglucosamine 6-O-sulfotransferase, Golgi apparatus
   3'-Phosphoadenosine 5'-phosphosulfate; (2R,3S,4R,5R)-5-(6-amino-9H-purin-9-yl)-4-hydroxy-2-({[(sulfonatooxy)phosphinato]oxy}methyl)oxolan-3-yl phosphate + keratan sulfate II biosynthesis, precursor 10 => H+ + adenosine 3',5'-bismonophosphate(4-) + keratan sulfate II (core 4-linked)  (Golgi apparatus)
   Genes: (100774066) or (100758880)

23. beta-galactoside alpha-2,3-sialyltransferase (complex N-glycan)
   {[galactosyl-(1,4)-N-Acetyl-glucosaminyl-(1,2)-mannosyl-(1,3)-],[N-acetyl-glucosaminyl-(1,2)-mannosyl-(1,6)-]mannosyl-(1,4)-N-acetyl-glucosaminyl-(1,4)-[fucosyl-(1,6)]-N-acetyl-glucosaminyl}asparagine + CMP-N-acetyl-beta-neuraminate(2-) => H+ + CMP + keratan sulfate I biosynthesis, precursor 1  (Golgi apparatus)
   Genes: 100689187

24. N-acetyllactosaminide beta-1,3-N-acetylglucosaminyltransferase, Golgi apparatus
   UDP-N-acetyl-alpha-D-glucosamine(2-) + keratan sulfate I biosynthesis, precursor 1 => H+ + UDP + keratan sulfate I biosynthesis, precursor 2  (Golgi apparatus)
   Genes: (100766691) or (100769077) or (100762253) or (100760456) or (100751193) or (100773213) or (103161689) or (103160327)

25. beta-N-acetylglucosaminylglycopeptide beta-1,4-galactosyltransferase, Golgi
   UDP-D-galactose(2-) + keratan sulfate I biosynthesis, precursor 2 => H+ + UDP + keratan sulfate I biosynthesis, precursor 3  (Golgi apparatus)
   Genes: (100689347) or (100689430) or (100689346) or (100689434)

26. N-acetyllactosaminide beta-1,3-N-acetylglucosaminyltransferase, Golgi apparatus
   UDP-N-acetyl-alpha-D-glucosamine(2-) + keratan sulfate I biosynthesis, precursor 3 => H+ + UDP + keratan sulfate I biosynthesis, precursor 4  (Golgi apparatus)
   Genes: (100766691) or (100769077) or (100762253) or (100760456) or (100751193) or (100773213) or (103161689) or (103160327)

27. galactose/N-acetylglucosamine 6-O-sulfotransferase, Golgi apparatus
   3'-Phosphoadenosine 5'-phosphosulfate; (2R,3S,4R,5R)-5-(6-amino-9H-purin-9-yl)-4-hydroxy-2-({[(sulfonatooxy)phosphinato]oxy}methyl)oxolan-3-yl phosphate + keratan sulfate I biosynthesis, precursor 4 => H+ + adenosine 3',5'-bismonophosphate(4-) + keratan sulfate I biosynthesis, precursor 5  (Golgi apparatus)
   Genes: (100767419) or (100759418) or (100770004) or (100770004)

28. beta-N-acetylglucosaminylglycopeptide beta-1,4-galactosyltransferase, Golgi
   UDP-D-galactose(2-) + keratan sulfate I biosynthesis, precursor 5 => H+ + UDP + keratan sulfate I biosynthesis, precursor 6  (Golgi apparatus)
   Genes: (100689347) or (100689430) or (100689346) or (100689434)

29. N-acetyllactosaminide beta-1,3-N-acetylglucosaminyltransferase, Golgi apparatus
   UDP-N-acetyl-alpha-D-glucosamine(2-) + keratan sulfate I biosynthesis, precursor 6 => H+ + UDP + keratan sulfate I biosynthesis, precursor 7  (Golgi apparatus)
   Genes: (100766691) or (100769077) or (100762253) or (100760456) or (100751193) or (100773213) or (103161689) or (103160327)

30. galactose/N-acetylglucosamine 6-O-sulfotransferase, Golgi apparatus
   3'-Phosphoadenosine 5'-phosphosulfate; (2R,3S,4R,5R)-5-(6-amino-9H-purin-9-yl)-4-hydroxy-2-({[(sulfonatooxy)phosphinato]oxy}methyl)oxolan-3-yl phosphate + keratan sulfate I biosynthesis, precursor 7 => H+ + adenosine 3',5'-bismonophosphate(4-) + keratan sulfate I biosynthesis, precursor 8  (Golgi apparatus)
   Genes: (100767419) or (100759418) or (100770004) or (100770004)

31. beta-N-acetylglucosaminylglycopeptide beta-1,4-galactosyltransferase, Golgi
   UDP-D-galactose(2-) + keratan sulfate I biosynthesis, precursor 8 => H+ + UDP + keratan sulfate I biosynthesis, precursor 9  (Golgi apparatus)
   Genes: (100689347) or (100689430) or (100689346) or (100689434)

32. N-acetyllactosaminide beta-1,3-N-acetylglucosaminyltransferase, Golgi apparatus
   UDP-N-acetyl-alpha-D-glucosamine(2-) + keratan sulfate I biosynthesis, precursor 9 => H+ + UDP + keratan sulfate I biosynthesis, precursor 10  (Golgi apparatus)
   Genes: (100766691) or (100769077) or (100762253) or (100760456) or (100751193) or (100773213) or (103161689) or (103160327)

33. galactose/N-acetylglucosamine 6-O-sulfotransferase, Golgi apparatus
   3'-Phosphoadenosine 5'-phosphosulfate; (2R,3S,4R,5R)-5-(6-amino-9H-purin-9-yl)-4-hydroxy-2-({[(sulfonatooxy)phosphinato]oxy}methyl)oxolan-3-yl phosphate + keratan sulfate I biosynthesis, precursor 10 => H+ + adenosine 3',5'-bismonophosphate(4-) + keratan sulfate I biosynthesis, precursor 11  (Golgi apparatus)
   Genes: (100767419) or (100759418) or (100770004) or (100770004)

34. beta-N-acetylglucosaminylglycopeptide beta-1,4-galactosyltransferase, Golgi
   UDP-D-galactose(2-) + keratan sulfate I biosynthesis, precursor 11 => H+ + UDP + keratan sulfate I biosynthesis, precursor 12  (Golgi apparatus)
   Genes: (100689347) or (100689430) or (100689346) or (100689434)

35. N-acetyllactosaminide beta-1,3-N-acetylglucosaminyltransferase, Golgi apparatus
   UDP-N-acetyl-alpha-D-glucosamine(2-) + keratan sulfate I biosynthesis, precursor 12 => H+ + UDP + keratan sulfate I biosynthesis, precursor 13  (Golgi apparatus)
   Genes: (100766691) or (100769077) or (100762253) or (100760456) or (100751193) or (100773213) or (103161689) or (103160327)

36. galactose/N-acetylglucosamine 6-O-sulfotransferase, Golgi apparatus
   3'-Phosphoadenosine 5'-phosphosulfate; (2R,3S,4R,5R)-5-(6-amino-9H-purin-9-yl)-4-hydroxy-2-({[(sulfonatooxy)phosphinato]oxy}methyl)oxolan-3-yl phosphate + keratan sulfate I biosynthesis, precursor 13 => H+ + adenosine 3',5'-bismonophosphate(4-) + keratan sulfate I biosynthesis, precursor 14  (Golgi apparatus)
   Genes: (100767419) or (100759418) or (100770004) or (100770004)

37. beta-N-acetylglucosaminylglycopeptide beta-1,4-galactosyltransferase, Golgi
   UDP-D-galactose(2-) + keratan sulfate I biosynthesis, precursor 14 => H+ + UDP + keratan sulfate I biosynthesis, precursor 15  (Golgi apparatus)
   Genes: (100689347) or (100689430) or (100689346) or (100689434)

38. N-acetyllactosaminide beta-1,3-N-acetylglucosaminyltransferase, Golgi apparatus
   UDP-N-acetyl-alpha-D-glucosamine(2-) + keratan sulfate I biosynthesis, precursor 15 => H+ + UDP + keratan sulfate I biosynthesis, precursor 16  (Golgi apparatus)
   Genes: (100766691) or (100769077) or (100762253) or (100760456) or (100751193) or (100773213) or (103161689) or (103160327)

39. galactose/N-acetylglucosamine 6-O-sulfotransferase, Golgi apparatus
   3'-Phosphoadenosine 5'-phosphosulfate; (2R,3S,4R,5R)-5-(6-amino-9H-purin-9-yl)-4-hydroxy-2-({[(sulfonatooxy)phosphinato]oxy}methyl)oxolan-3-yl phosphate + keratan sulfate I biosynthesis, precursor 16 => H+ + adenosine 3',5'-bismonophosphate(4-) + keratan sulfate I biosynthesis, precursor 17  (Golgi apparatus)
   Genes: (100767419) or (100759418) or (100770004) or (100770004)

40. beta-N-acetylglucosaminylglycopeptide beta-1,4-galactosyltransferase, Golgi
   UDP-D-galactose(2-) + keratan sulfate I biosynthesis, precursor 17 => H+ + UDP + keratan sulfate I biosynthesis, precursor 18  (Golgi apparatus)
   Genes: (100689347) or (100689430) or (100689346) or (100689434)

41. N-acetyllactosaminide beta-1,3-N-acetylglucosaminyltransferase, Golgi apparatus
   UDP-N-acetyl-alpha-D-glucosamine(2-) + keratan sulfate I biosynthesis, precursor 18 => H+ + UDP + keratan sulfate I biosynthesis, precursor 19  (Golgi apparatus)
   Genes: (100766691) or (100769077) or (100762253) or (100760456) or (100751193) or (100773213) or (103161689) or (103160327)

42. galactose/N-acetylglucosamine 6-O-sulfotransferase, Golgi apparatus
   3'-Phosphoadenosine 5'-phosphosulfate; (2R,3S,4R,5R)-5-(6-amino-9H-purin-9-yl)-4-hydroxy-2-({[(sulfonatooxy)phosphinato]oxy}methyl)oxolan-3-yl phosphate + keratan sulfate I biosynthesis, precursor 19 => H+ + adenosine 3',5'-bismonophosphate(4-) + keratan sulfate I biosynthesis, precursor 20  (Golgi apparatus)
   Genes: (100767419) or (100759418) or (100770004) or (100770004)

43. beta-N-acetylglucosaminylglycopeptide beta-1,4-galactosyltransferase, Golgi
   UDP-D-galactose(2-) + keratan sulfate I biosynthesis, precursor 20 => H+ + UDP + keratan sulfate I biosynthesis, precursor 21  (Golgi apparatus)
   Genes: (100689347) or (100689430) or (100689346) or (100689434)

44. N-acetyllactosaminide beta-1,3-N-acetylglucosaminyltransferase, Golgi apparatus
   UDP-N-acetyl-alpha-D-glucosamine(2-) + keratan sulfate I biosynthesis, precursor 21 => H+ + UDP + keratan sulfate I biosynthesis, precursor 22  (Golgi apparatus)
   Genes: (100766691) or (100769077) or (100762253) or (100760456) or (100751193) or (100773213) or (103161689) or (103160327)

45. galactose/N-acetylglucosamine 6-O-sulfotransferase, Golgi apparatus
   3'-Phosphoadenosine 5'-phosphosulfate; (2R,3S,4R,5R)-5-(6-amino-9H-purin-9-yl)-4-hydroxy-2-({[(sulfonatooxy)phosphinato]oxy}methyl)oxolan-3-yl phosphate + keratan sulfate I biosynthesis, precursor 22 => H+ + adenosine 3',5'-bismonophosphate(4-) + keratan sulfate I biosynthesis, precursor 23  (Golgi apparatus)
   Genes: (100767419) or (100759418) or (100770004) or (100770004)

46. beta-N-acetylglucosaminylglycopeptide beta-1,4-galactosyltransferase, Golgi
   UDP-D-galactose(2-) + keratan sulfate I biosynthesis, precursor 23 => H+ + UDP + keratan sulfate I biosynthesis, precursor 24  (Golgi apparatus)
   Genes: (100689347) or (100689430) or (100689346) or (100689434)

47. N-acetyllactosaminide beta-1,3-N-acetylglucosaminyltransferase, Golgi apparatus
   UDP-N-acetyl-alpha-D-glucosamine(2-) + keratan sulfate I biosynthesis, precursor 24 => H+ + UDP + keratan sulfate I biosynthesis, precursor 25  (Golgi apparatus)
   Genes: (100766691) or (100769077) or (100762253) or (100760456) or (100751193) or (100773213) or (103161689) or (103160327)

48. galactose/N-acetylglucosamine 6-O-sulfotransferase, Golgi apparatus
   3'-Phosphoadenosine 5'-phosphosulfate; (2R,3S,4R,5R)-5-(6-amino-9H-purin-9-yl)-4-hydroxy-2-({[(sulfonatooxy)phosphinato]oxy}methyl)oxolan-3-yl phosphate + keratan sulfate I biosynthesis, precursor 25 => H+ + adenosine 3',5'-bismonophosphate(4-) + keratan sulfate I biosynthesis, precursor 26  (Golgi apparatus)
   Genes: (100767419) or (100759418) or (100770004) or (100770004)

49. beta-N-acetylglucosaminylglycopeptide beta-1,4-galactosyltransferase, Golgi
   UDP-D-galactose(2-) + keratan sulfate I biosynthesis, precursor 26 => H+ + UDP + keratan sulfate I biosynthesis, precursor 27  (Golgi apparatus)
   Genes: (100689347) or (100689430) or (100689346) or (100689434)

50. N-acetyllactosaminide beta-1,3-N-acetylglucosaminyltransferase, Golgi apparatus
   UDP-N-acetyl-alpha-D-glucosamine(2-) + keratan sulfate I biosynthesis, precursor 27 => H+ + UDP + keratan sulfate I biosynthesis, precursor 28  (Golgi apparatus)
   Genes: (100766691) or (100769077) or (100762253) or (100760456) or (100751193) or (100773213) or (103161689) or (103160327)

51. galactose/N-acetylglucosamine 6-O-sulfotransferase, Golgi apparatus
   3'-Phosphoadenosine 5'-phosphosulfate; (2R,3S,4R,5R)-5-(6-amino-9H-purin-9-yl)-4-hydroxy-2-({[(sulfonatooxy)phosphinato]oxy}methyl)oxolan-3-yl phosphate + keratan sulfate I biosynthesis, precursor 28 => H+ + adenosine 3',5'-bismonophosphate(4-) + keratan sulfate I biosynthesis, precursor 29  (Golgi apparatus)
   Genes: (100767419) or (100759418) or (100770004) or (100770004)

52. beta-N-acetylglucosaminylglycopeptide beta-1,4-galactosyltransferase, Golgi
   UDP-D-galactose(2-) + keratan sulfate I biosynthesis, precursor 29 => H+ + UDP + keratan sulfate I biosynthesis, precursor 30  (Golgi apparatus)
   Genes: (100689347) or (100689430) or (100689346) or (100689434)

53. N-acetyllactosaminide beta-1,3-N-acetylglucosaminyltransferase, Golgi apparatus
   UDP-N-acetyl-alpha-D-glucosamine(2-) + keratan sulfate I biosynthesis, precursor 30 => H+ + UDP + keratan sulfate I biosynthesis, precursor 31  (Golgi apparatus)
   Genes: (100766691) or (100769077) or (100762253) or (100760456) or (100751193) or (100773213) or (103161689) or (103160327)

54. galactose/N-acetylglucosamine 6-O-sulfotransferase, Golgi apparatus
   3'-Phosphoadenosine 5'-phosphosulfate; (2R,3S,4R,5R)-5-(6-amino-9H-purin-9-yl)-4-hydroxy-2-({[(sulfonatooxy)phosphinato]oxy}methyl)oxolan-3-yl phosphate + keratan sulfate I biosynthesis, precursor 31 => H+ + adenosine 3',5'-bismonophosphate(4-) + keratan sulfate I biosynthesis, precursor 32  (Golgi apparatus)
   Genes: (100767419) or (100759418) or (100770004) or (100770004)

55. beta-N-acetylglucosaminylglycopeptide beta-1,4-galactosyltransferase, Golgi
   UDP-D-galactose(2-) + keratan sulfate I biosynthesis, precursor 32 => H+ + UDP + keratan sulfate I biosynthesis, precursor 33  (Golgi apparatus)
   Genes: (100689347) or (100689430) or (100689346) or (100689434)

56. N-acetyllactosaminide beta-1,3-N-acetylglucosaminyltransferase, Golgi apparatus
   UDP-N-acetyl-alpha-D-glucosamine(2-) + keratan sulfate I biosynthesis, precursor 33 => H+ + UDP + keratan sulfate I biosynthesis, precursor 34  (Golgi apparatus)
   Genes: (100766691) or (100769077) or (100762253) or (100760456) or (100751193) or (100773213) or (103161689) or (103160327)

57. galactose/N-acetylglucosamine 6-O-sulfotransferase, Golgi apparatus
   3'-Phosphoadenosine 5'-phosphosulfate; (2R,3S,4R,5R)-5-(6-amino-9H-purin-9-yl)-4-hydroxy-2-({[(sulfonatooxy)phosphinato]oxy}methyl)oxolan-3-yl phosphate + keratan sulfate I biosynthesis, precursor 34 => H+ + adenosine 3',5'-bismonophosphate(4-) + keratan sulfate I biosynthesis, precursor 35  (Golgi apparatus)
   Genes: (100767419) or (100759418) or (100770004) or (100770004)

58. beta-N-acetylglucosaminylglycopeptide beta-1,4-galactosyltransferase, Golgi
   UDP-D-galactose(2-) + keratan sulfate I biosynthesis, precursor 35 => H+ + UDP + keratan sulfate I biosynthesis, precursor 36  (Golgi apparatus)
   Genes: (100689347) or (100689430) or (100689346) or (100689434)

59. galactose/N-acetylglucosamine 6-O-sulfotransferase, Golgi apparatus
   3'-Phosphoadenosine 5'-phosphosulfate; (2R,3S,4R,5R)-5-(6-amino-9H-purin-9-yl)-4-hydroxy-2-({[(sulfonatooxy)phosphinato]oxy}methyl)oxolan-3-yl phosphate + keratan sulfate I biosynthesis, precursor 36 => H+ + adenosine 3',5'-bismonophosphate(4-) + keratan sulfate I  (Golgi apparatus)
   Genes: (100774066) or (100758880)

Genes: 100766691, 100769077, 100762253, 100760456, 100751193, 100773213, 103161689, 103160327, 100689440, 100754088, 100767717, 100767419, 100759418, 100770004, 100689347, 100689430, 100689346, 100689434, 100689187, 100774066, 100758880